De Novo Triacylglycerol Biosynthesis TG(18:2(9Z,12Z)/15:0/22:6(4Z,7Z,10Z,13Z,16Z,19Z)) (SMP0024148, PW025023)

Organism: Homo sapiens
Category: Metabolic

Summary:
A triglyceride (TG, triacylglycerol, TAG, or triacylglyceride) is an ester derived from glycerol and three fatty acids. Triglycerides are the main constituents of body fat in humans and other animals, as well as vegetable fat. They are also present in the blood to enable the bidirectional transference of adipose fat and blood glucose from the liver, and are a major component of human skin oils. (Wikipedia) De novo biosynthesis of triglycerides is also known as the phosphatidic acid pathway, and it is mainly associated with the liver and adipose tissue. All membrane-localized enzymes are coloured dark green in the image. First, dihydroxyacetone phosphate (or glycerone phosphate) from glycolysis is used by the cytosolic enzyme glycerol-3-phosphate dehydrogenase [NAD(+)] to synthesize sn-glycerol 3-phosphate. Second, the mitochondrial outer membrane enzyme glycerol-3-phosphate acyltransferase esterifies an acyl-group to the sn-1 position of sn-glycerol 3-phosphate to form 1-acyl-sn-glycerol 3-phosphate (lysophosphatidic acid or LPA). The next three steps are localized to the endoplasmic reticulum membrane. The enzyme 1-acyl-sn-glycerol-3-phosphate acyltransferase converts LPA into phosphatidic acid (1,2-diacyl-sn-glycerol 3-phosphate) by esterifying an acyl-group to the sn-2 position of the glycerol backbone. Next, magnesium-dependent phosphatidate phosphatase catalyzes the conversion of phosphatidic acid into diacylglycerol. Last, the enzyme diacylglycerol O-acyltransferase synthesizes triacylglycerol from diacylglycerol and a fatty acyl-CoA.

Reactions and transport:
1. NADH + Dihydroxyacetone phosphate + Hydrogen Ion => NAD + Glycerol 3-phosphate; enzyme: Glycerol-3-phosphate dehydrogenase [NAD(+)], cytoplasmic (GPD1)
2. Linoleoyl-CoA + Glycerol 3-phosphate => Coenzyme A + LPA(18:2(9Z,12Z)/0:0); enzyme: Glycerol-3-phosphate acyltransferase 1, mitochondrial (GPAM)
3. LPA(18:2(9Z,12Z)/0:0) + Pentadecanoyl-CoA => Coenzyme A + PA(18:2(9Z,12Z)/15:0); enzyme: 1-acyl-sn-glycerol-3-phosphate acyltransferase alpha (AGPAT1)
4. Water + PA(18:2(9Z,12Z)/15:0) => DG(18:2(9Z,12Z)/15:0/0:0) + Phosphate; enzyme: Phosphatidate phosphatase LPIN1 (LPIN1)
5. Docosahexaenoyl-CoA + DG(18:2(9Z,12Z)/15:0/0:0) => Coenzyme A + TG(18:2(9Z,12Z)/15:0/22:6(4Z,7Z,10Z,13Z,16Z,19Z)); enzyme: Diacylglycerol O-acyltransferase 1 (DGAT1)

Linked pathways:
Glycolysis via Dihydroxyacetone phosphate

Proteins:
Glycerol-3-phosphate acyltransferase 1, mitochondrial (GPAM, Q9HCL2); Glycerol-3-phosphate dehydrogenase [NAD(+)], cytoplasmic (GPD1, P21695); 1-acyl-sn-glycerol-3-phosphate acyltransferase alpha (AGPAT1, Q99943); Diacylglycerol O-acyltransferase 1 (DGAT1, O75907); Phosphatidate phosphatase LPIN1 (LPIN1, Q14693)

Metabolites:
Coenzyme A; DG(18:2(9Z,12Z)/15:0/0:0); Dihydroxyacetone phosphate; Docosahexaenoyl-CoA; Glycerol 3-phosphate; Hydrogen Ion; LPA(18:2(9Z,12Z)/0:0); Linoleoyl-CoA; NAD; NADH; PA(18:2(9Z,12Z)/15:0); Pentadecanoyl-CoA; Phosphate; TG(18:2(9Z,12Z)/15:0/22:6(4Z,7Z,10Z,13Z,16Z,19Z)); Water

References:
PMID 18238778, PMID 21873652, PMID 16214399, PMID 8944226, PMID 24549054, PMID 7772607, PMID 14702039, PMID 17974005